2702.147 (emmamglass/Gardnerella_Pangenome): Riboflavin metabolism
Organism: Gardnerella vaginalis
4 reactions and 3 genes.
The model file names no subsystems; reactions are grouped by the subsystem or pathway that their identifiers have in BiGG, VMH, KEGG or MetaCyc, so a group may be only a fragment of its pathway.
The model names genes by KEGG entries, such as lbw:C3V36_08805. These are probably homologs, not this organism's own genes.

1. 5-amino-6-(5-phosphoribitylamino)uracil phosphatase (rxn31834_c), EC 3.1.3.-, 3.1.3.104
   5-Amino-6--5-phosphoribitylaminouracil + H2O → 4--1-D-Ribitylamino-5-aminouracil + Phosphate  (cytosol)
   Genes: lbw:C3V36_08805

2. ATP:riboflavin 5'-phosphotransferase (rxn32424_c), EC 2.7.1.26
   Riboflavin + ATP ⇌ ADP + FMN  (cytosol)
   Genes: gva:HMPREF0424_0288 or sbr:SY1_23010

3. ATP:FMN adenylyltransferase (rxn33129_c), EC 2.7.7.2
   ATP + FMN → FAD + PPi  (cytosol)
   Genes: gva:HMPREF0424_0288 or sbr:SY1_23010

4. Fad Pyrophosphatase (rxn33436_c), EC 3.6.1.18, 3.6.1.9
   H2O + FAD → AMP + FMN + 2 H+  (cytosol)

Genes: lbw:C3V36_08805, gva:HMPREF0424_0288, sbr:SY1_23010